4A10 (sirno/niche_expansion_data): Glycerolipid metabolism
Organism: an organism or community that the file does not name
3 reactions and 6 genes.
The model file names no subsystems; reactions are grouped by the subsystem or pathway that their identifiers have in BiGG, VMH, KEGG or MetaCyc, so a group may be only a fragment of its pathway.

reaction | equation | compartment | EC | gene rule | PMID
ALCD19y: Alcohol dehydrogenase  glycerol  NADP | D-Glyceraldehyde + H+ + NADPH → Glycerol + NADP+ | cytosol | 1.1.1.72 | SEED_fig_1060_7_peg_510 or SEED_fig_1060_7_peg_629 | -
DHAK: Dihydroxyacetone kinase | ATP + Dihydroxyacetone → ADP + Dihydroxyacetone phosphate + H+ | cytosol | 2.7.1.29 | SEED_fig_1060_7_peg_2735 or SEED_fig_1060_7_peg_2736 | -
GLYALDDr: D-Glyceraldehyde dehydrogenase | D-Glyceraldehyde + H2O + NAD+ → (R)-Glycerate + 2 H+ + NADH | cytosol | 1.2.1.3 | SEED_fig_1060_7_peg_2564 or SEED_fig_1060_7_peg_3154 | -